One subsystem of Path2Models BMID000000140250, a genome-scale metabolic model of Bacillus anthracis str. Sterne: 22 reactions and 24 genes.
The model assigns no subsystems; reactions are grouped by the KEGG pathway of their KEGG reaction, so a group may be only a fragment of its pathway. Arrows are two-way because the pipeline did not curate directions.

reaction | equation | compartment | EC | gene rule | PMID
(S)-3-Hydroxybutanoyl-CoA hydro-lyase | H2O + crotonoyl-CoA(4-) ⇌ (S)-3-hydroxybutanoyl-CoA(4-) | intracellular | 4.2.1.-, 4.2.1.116, 4.2.1.17, 4.2.1.55 | BAS4420 | -
(S)-3-Hydroxybutanoyl-CoA:NAD+ oxidoreductase | H(+) + NADH(2-) + acetoacetyl-CoA(4-) ⇌ (S)-3-hydroxybutanoyl-CoA(4-) + NAD(+) | intracellular | 1.1.1.157, 1.1.1.211, 1.1.1.35 | BAS4877 or BAS5192 | -
2-oxoadipate dehydrogenase complex | CoA + 2-oxoadipate(2-) + NAD(+) ⇌ NADH(2-) + CO(2) + glutaryl-CoA(5-) | intracellular | 1.2.1.52, 1.2.4.2, 1.8.1.4, 2.3.1.61 | BAS1177 | -
3-(indol-3-yl)pyruvate carboxy-lyase [(2-indol-3-yl)acetaldehyde-forming] | H(+) + 3-(indol-3-yl)pyruvate ⇌ CO(2) + indole-3-acetaldehyde | intracellular | 4.1.1.43, 4.1.1.74 | BAS2311 | -
Indole-3-acetaldehyde:NAD+ oxidoreductase | H2O + indole-3-acetaldehyde + NAD(+) ⇌ 2 H(+) + NADH(2-) + indole-3-acetate | intracellular | 1.2.1.3 | BAS1198 or BAS2640 or BAS3348 | -
Indole-3-acetamide amidohydrolase | H2O + indole-3-acetamide ⇌ NH4(+) + indole-3-acetate | intracellular | 3.5.1.4 | BAS1782 or BAS1925 or BAS2418 | -
5-Hydroxykynurenamine:oxygen oxidoreductase(deaminating)(flavin-containing) | H2O + 5-hydroxykynurenamine + dioxygen ⇌ NH4(+) + H2O + hydrogen peroxide + quinoline-4,6-diol | intracellular | 1.4.3.4 | BAS1785 or BAS1876 | -
3-Hydroxykynurenamine:oxygen oxidoreductase(deaminating)(flavin-containing) | dioxygen + 3-Hydroxykynurenamine ⇌ NH4(+) + hydrogen peroxide + quinoline-4,8-diol | intracellular | 1.4.3.4 | BAS1785 or BAS1876 | -
5-Hydroxytryptamine:oxygen oxidoreductase(deaminating)(flavin-containing) | H(+) + H2O + serotonin + dioxygen ⇌ H(+) + (5-hydroxyindol-3-yl)acetaldehyde + NH4(+) + hydrogen peroxide | intracellular | 1.4.3.21, 1.4.3.22, 1.4.3.4 | BAS1785 or BAS1876 | -
5-Hydroxyindoleacetaldehyde:NAD+ oxidoreductase | 2 H(+) + NADH(2-) + (5-hydroxyindol-3-yl)acetate ⇌ (5-hydroxyindol-3-yl)acetaldehyde + H2O + NAD(+) | intracellular | 1.2.1.3 | BAS1198 or BAS2640 or BAS3348 | -
5-hydroxyindoleacetaldehyde:oxygen oxidoreductase | H(+) + (5-hydroxyindol-3-yl)acetate + hydrogen peroxide ⇌ (5-hydroxyindol-3-yl)acetaldehyde + H2O + dioxygen | intracellular | 1.2.3.1 | BAS1198 or BAS2640 or BAS3348 | -
R02670 | 2 H(+) + 2 hydrogen peroxide + 2 superoxide + Cinnavalininate ⇌ 2 3-hydroxyanthranilate + 4 dioxygen | intracellular | 1.11.1.21, 1.11.1.6 | BAS0803 or BAS1076 or BAS2816 or BAS2940 | -
3-Hydroxy-L-kynurenine hydrolase | H2O + 3-hydroxy-L-kynurenine zwitterion ⇌ H(+) + L-alanine zwitterion + 3-hydroxyanthranilate | intracellular | 3.7.1.3 | BAS2567 | -
Formylkynurenine hydrolase | H(+) + N-formylanthranilate + L-alanine zwitterion ⇌ N-formyl-L-kynurenine zwitterion + H2O | intracellular | 3.7.1.3 | BAS2567 | -
N-Formyl-L-kynurenine amidohydrolase | H(+) + L-kynurenine zwitterion + formate ⇌ N-formyl-L-kynurenine zwitterion + H2O | intracellular | 3.5.1.9 | BAS2566 | -
L-tryptophan:oxygen 2,3-oxidoreductase (decyclizing) | dioxygen + L-tryptophan zwitterion ⇌ N-formyl-L-kynurenine zwitterion | intracellular | 1.13.11.11, 1.13.11.52 | BAS2565 | -
L-Kynurenine hydrolase | H2O + L-kynurenine zwitterion ⇌ H(+) + anthranilate + L-alanine zwitterion | intracellular | 3.7.1.3 | BAS2567 | -
N-Formylanthranilate amidohydrolase | H2O + N-formylanthranilate ⇌ H(+) + anthranilate + formate | intracellular | 3.5.1.9 | BAS2566 | -
Aryl-formylamine amidohydrolase | H2O + 5-hydroxy-N-formylkynurenine ⇌ H(+) + 5-hydroxy-L-kynurenine + formate | intracellular | 3.5.1.9 | BAS2566 | -
substrate,reduced-flaboprotein:oxygen oxidoreductase (RH-hydroxylating or -epoxidizing) | H2O + an oxidized flavoprotein + 6-hydroxymelatonin ⇌ melatonin + a reduced flavoprotein + dioxygen | intracellular | 1.14.14.1 | BAS2993 | -
Tryptamine:oxygen oxidoreductase(deaminating) | H(+) + H2O + dioxygen + tryptaminium ⇌ H(+) + NH4(+) + hydrogen peroxide + indole-3-acetaldehyde | intracellular | 1.4.3.21, 1.4.3.22, 1.4.3.4 | BAS1785 or BAS1876 | -
Acetyl-CoA:acetyl-CoA C-acetyltransferase | CoA + acetoacetyl-CoA(4-) ⇌ 2 acetyl-CoA(4-) | intracellular | 2.3.1.16, 2.3.1.9 | BAS3418 or BAS3932 or BAS5193 | -

Genes: BAS4877, BAS5192, BAS4420, BAS3418, BAS3932, BAS5193, BAS0803, BAS1076, BAS2816, BAS2940, BAS2311, BAS2993, BAS1785, BAS1876, BAS2566, BAS1177, BAS2567, BAS2565, BAS1198, BAS2640, BAS3348, BAS1782, BAS1925, BAS2418

Subsystem: Tryptophan metabolism